One subsystem of Listeria_monocytogenes_serotype_7_SLCC_2482 (opencobra/cobratoolbox), a genome-scale metabolic model of Listeria monocytogenes serotype 7: 16 reactions and 25 genes.

1. acetaldehyde dehydrogenase (acetylating), EC 1.2.1.10
   CoA + acetaldehyde + NAD+ <-> H+ + Acetyl-CoA + NADH  (cytosol)
   Genes: 863767.5.peg.1698

2. Acetyl-CoA:carbon-dioxide ligase (ADP-forming)
   Acetyl-CoA + Carboxybiotin-carboxyl-carrier protein -> Holocarboxylase (biotin covalent bound to Lys residue of apoC) + Malonyl-CoA  (cytosol)
   Genes: 863767.5.peg.1635 and 863767.5.peg.1634

3. Pyruvate-flavodoxin oxidoreductase (EC 1.2.7.-)
   CO2 + Acetyl-CoA + Reduced ferredoxin <-> H+ + CoA + pyruvate + Oxidized ferredoxin  (cytosol)
   Genes: 863767.5.peg.875

4. L-Lactate dehydrogenase, reversible
   2 Ferricytochrome c + (S)-lactate <-> 2 H+ + pyruvate + 2 Ferrocytochrome C  (cytosol)
   Genes: 863767.5.peg.212 or 863767.5.peg.1595 or 863767.5.peg.1733

5. pyruvate formate lyase, EC 2.3.1.54
   CoA + pyruvate -> Acetyl-CoA + Formate  (cytosol)
   Genes: (863767.5.peg.1982 or 863767.5.peg.1463) or 863767.5.peg.1464

6. phosphotransacetylase, EC 2.3.1.8
   Acetyl-CoA + phosphate <-> CoA + Acetyl phosphate  (cytosol)
   Genes: 863767.5.peg.2167

7. acetate kinase, EC 2.7.2.1, 2.7.2.15
   ATP + acetate <-> ADP + Acetyl phosphate  (cytosol)
   Genes: 863767.5.peg.1643

8. pyruvate oxidase
   H2O + pyruvate + Ubiquinone-8 -> CO2 + acetate + Ubiquinol-8  (cytosol)
   Genes: 863767.5.peg.784

9. alcohol dehydrogenase (glycerol), EC 1.1.1.21, 1.1.1.72
   H+ + NADH + D-Glyceraldehyde <-> NAD+ + Glycerol  (cytosol)
   Genes: 863767.5.peg.822 or 863767.5.peg.1698 or 863767.5.peg.1218

10. alcohol dehydrogenase (butanol), EC 1.1.1, 1.1.1.-
   NAD+ + butanol <-> H+ + NADH + Butanal  (cytosol)
   Genes: 863767.5.peg.561

11. Dihydroxyacetone phosphotransferase, EC 2.7.1.121
   Phosphoenolpyruvate + glycerone -> pyruvate + Dihydroxyacetone phosphate  (cytosol)
   Genes: (863767.5.peg.350 or 863767.5.peg.2723) or (863767.5.peg.2724 or 863767.5.peg.354) or (863767.5.peg.2722 or 863767.5.peg.351) or (863767.5.peg.2724 or 863767.5.peg.354)

12. methylglyoxal synthase, EC 4.2.3.3
   Dihydroxyacetone phosphate -> phosphate + methylglyoxal  (cytosol)
   Genes: 863767.5.peg.1971

13. lactoylglutathione lyase, EC 4.4.1.5
   Reduced glutathione + methylglyoxal -> (R)-S-lactoylglutathionate(1-)  (cytosol)
   Genes: 863767.5.peg.2234

14. hydroxyacylglutathione hydrolase, EC 3.1.2.6
   H2O + (R)-S-lactoylglutathionate(1-) -> H+ + Reduced glutathione + (R)-lactate  (cytosol)
   Genes: 863767.5.peg.2233

15. L-Lactate dehydrogenase (ubiquinone), EC 1.1.2.3
   Ubiquinone-8 + (S)-lactate -> pyruvate + Ubiquinol-8  (cytosol)
   Genes: 863767.5.peg.212 or 863767.5.peg.1595 or 863767.5.peg.1733

16. L-Lactate dehydrogenase (menaquinone), EC 1.1.2.3
   Menaquinone 8 + (S)-lactate -> pyruvate + Menaquinol 8  (cytosol)
   Genes: 863767.5.peg.212 or 863767.5.peg.1595 or 863767.5.peg.1733

Genes: 863767.5.peg.1698, 863767.5.peg.1635, 863767.5.peg.1634, 863767.5.peg.1643, 863767.5.peg.822, 863767.5.peg.1218, 863767.5.peg.561, 863767.5.peg.350, 863767.5.peg.2723, 863767.5.peg.2724, 863767.5.peg.354, 863767.5.peg.2722, 863767.5.peg.351, 863767.5.peg.2233, 863767.5.peg.2234, 863767.5.peg.212, 863767.5.peg.1595, 863767.5.peg.1733, 863767.5.peg.1971, 863767.5.peg.1982, 863767.5.peg.1463, 863767.5.peg.1464, 863767.5.peg.875, 863767.5.peg.784, 863767.5.peg.2167

Subsystem: Pyruvate metabolism